Path2Models BMID000000140558: Carbon fixation pathways in prokaryotes
Organism: Thermomicrobium roseum (strain ATCC 27502 / DSM 5159 / P-2)
34 reactions and 87 genes.
The model assigns no subsystems; reactions are grouped by the KEGG pathway of their KEGG reaction, so a group may be only a fragment of its pathway. Arrows are two-way because the pipeline did not curate directions.

1. Succinate:CoA ligase (ADP-forming), EC 6.2.1.4, 6.2.1.5
   ADP + phosphate + succinyl-CoA(5-) <-> CoA + succinate(2-) + ATP  (intracellular)
   Genes: trd_1803 or trd_1804

2. Succinate:(acceptor) oxidoreductase, EC 1.3.5.1, 1.3.99.1
   H(+) + succinate(2-) + FAD <-> H(+) + FADH2 + fumarate(2-)  (intracellular)
   Genes: trd_0330 or trd_0331 or trd_0332 or trd_0333

3. (S)-malate hydro-lyase (fumarate-forming), EC 4.2.1.2
   H2O + fumarate(2-) <-> (S)-malate  (intracellular)
   Genes: MetaCyc_GI0S_1456_MONOMER

4. (S)-malate:NAD+ oxidoreductase, EC 1.1.1.299, 1.1.1.37, 1.1.1.38
   H(+) + NADH(2-) + oxaloacetate <-> NAD(+) + (S)-malate  (intracellular)
   Genes: trd_0921 or MetaCyc_GI0S_913_MONOMER

5. succinyl-CoA:malate CoA-transferase, EC 2.8.3.-
   succinyl-CoA(5-) + (S)-malate <-> (S)-malyl-CoA + succinate(2-)  (intracellular)
   Genes: trd_1803 or trd_1804

6. (3S)-3-carboxy-3-hydroxypropanoyl-CoA glyoxylate-lyase (acetyl-CoA-forming), EC 4.1.3.24
   acetyl-CoA(4-) + glyoxylate <-> (S)-malyl-CoA  (intracellular)
   Genes: MetaCyc_GI0S_453_MONOMER

7. (S)-3-Hydroxybutanoyl-CoA:NAD+ oxidoreductase, EC 1.1.1.157, 1.1.1.211, 1.1.1.35
   H(+) + NADH(2-) + acetoacetyl-CoA(4-) <-> (S)-3-hydroxybutanoyl-CoA(4-) + NAD(+)  (intracellular)
   Genes: trd_A0098

8. (S)-3-Hydroxybutanoyl-CoA hydro-lyase, EC 4.2.1.-, 4.2.1.116, 4.2.1.17, 4.2.1.55
   H2O + crotonoyl-CoA(4-) <-> (S)-3-hydroxybutanoyl-CoA(4-)  (intracellular)
   Genes: trd_1762 or trd_0041 or MetaCyc_GI0S_2302_MONOMER or MetaCyc_GI0S_284_MONOMER

9. 5-methyltetrahydrofolate:NAD+ oxidoreductase, EC 1.5.1.20
   H(+) + NADH(2-) + (6R)-5,10-methylenetetrahydrofolate <-> 5-methyltetrahydrofolate(2-) + NAD(+)  (intracellular)
   Genes: trd_0899 or MetaCyc_GI0S_891_MONOMER or MetaCyc_GI0S_1037_MONOMER

10. isocitrate hydro-lyase (cis-aconitate-forming), EC 4.2.1.3
   H2O + cis-aconitate(3-) <-> isocitrate(3-)  (intracellular)
   Genes: trd_A0562

11. Isocitrate:NADP+ oxidoreductase (decarboxylating), EC 1.1.1.42
   CO(2) + 2-oxoglutarate + NADPH <-> NADP(+) + isocitrate(3-)  (intracellular)
   Genes: trd_0647

12. 5,10-methylenetetrahydrofolate:NADP+ oxidoreductase, EC 1.5.1.5
   (6R)-5,10-methylenetetrahydrofolate + NADP(+) <-> (6R)-5,10-methenyltetrahydrofolate + NADPH  (intracellular)
   Genes: trd_0733 or MetaCyc_GI0S_727_MONOMER

13. 5,10-Methenyltetrahydrofolate 5-hydrolase (decyclizing), EC 3.5.4.9, 6.3.4.3
   H2O + (6R)-5,10-methenyltetrahydrofolate <-> H(+) + 10-formyltetrahydrofolate(2-)  (intracellular)
   Genes: trd_0733 or MetaCyc_GI0S_727_MONOMER

14. Formate:tetrahydrofolate ligase (ADP-forming), EC 3.5.4.9, 6.3.4.3
   ATP + formate + (6S)-5,6,7,8-tetrahydrofolate <-> 10-formyltetrahydrofolate(2-) + ADP + phosphate  (intracellular)
   Genes: trd_0900 or trd_0867 or trd_1183 or MetaCyc_GI0S_892_MONOMER

15. formate:NADP+ oxidoreductase, EC 1.2.1.2, 1.2.1.43
   formate + NADP(+) <-> CO(2) + NADPH  (intracellular)
   Genes: trd_1471 or trd_1973 or trd_1974 or trd_A0056 or MetaCyc_GI0S_2596_MONOMER

16. phosphate:oxaloacetate carboxy-lyase (adding phosphate;phosphoenolpyruvate-forming), EC 4.1.1.31
   H(+) + oxaloacetate + phosphate <-> CO(2) + H2O + phosphoenolpyruvate  (intracellular)
   Genes: trd_1060

17. carbon-monoxide,water:ferredoxin oxidoreductase, EC 1.2.7.4
   CO(2) + reduced ferredoxin <-> oxidized ferredoxin + H2O + carbon monoxide(1+)  (intracellular)
   Genes: trd_0577 or trd_0578 or trd_1206 or trd_1208 or trd_A0068 or trd_A0564 or trd_A0565 or trd_A0566 or trd_A0776 or trd_A0777

18. pyruvate:ferredoxin 2-oxidoreductase (CoA-acetylating), EC 1.2.7.-, 1.2.7.1
   H(+) + CO(2) + reduced ferredoxin + acetyl-CoA(4-) <-> CoA + oxidized ferredoxin + pyruvate  (intracellular)
   Genes: trd_1493 or trd_1494 or trd_1733 or trd_1734 or trd_1735 or trd_1807 or trd_1808 or trd_A0486

19. 2-oxoglutarate:ferredoxin oxidoreductase (decarboxylating), EC 1.2.7.3
   2 H(+) + CO(2) + 2 reduced ferredoxin + succinyl-CoA(5-) <-> CoA + 2 oxidized ferredoxin + 2-oxoglutarate  (intracellular)
   Genes: trd_0561 or trd_0562 or trd_A0486

20. ATP:pyruvate,phosphate phosphotransferase, EC 2.7.9.1
   pyruvate + ATP + phosphate <-> H(+) + diphosphate(3-) + AMP + phosphoenolpyruvate  (intracellular)
   Genes: trd_0306 or MetaCyc_GI0S_304_MONOMER

21. ATP:pyruvate,water phosphotransferase, EC 2.7.9.2
   H2O + pyruvate + ATP <-> 2 H(+) + AMP + phosphoenolpyruvate + phosphate  (intracellular)
   Genes: trd_1681 or trd_A0070 or trd_A0075 or trd_A0779 or trd_A0780 or trd_1728 or MetaCyc_GI0S_2043_MONOMER or MetaCyc_GI0S_2747_MONOMER

22. Acetate:CoA ligase (AMP-forming), EC 6.2.1.1
   diphosphate(3-) + AMP + acetyl-CoA(4-) <-> CoA + acetate + ATP  (intracellular)
   Genes: trd_0711 or trd_1117 or trd_1139 or MetaCyc_GI0S_705_MONOMER or MetaCyc_GI0S_1105_MONOMER or MetaCyc_GI0S_1127_MONOMER

23. ATP:acetate phosphotransferase, EC 2.7.2.1, 2.7.2.15
   acetyl phosphate(2-) + ADP <-> acetate + ATP  (intracellular)
   Genes: MetaCyc_GI0S_640_MONOMER

24. 3-hydroxypropionate:CoA ligase (AMP-forming), EC 6.2.1.36
   diphosphate(3-) + 3-hydroxypropanoyl-CoA(4-) + AMP <-> CoA + ATP + 3-hydroxypropanoate  (intracellular)
   Genes: MetaCyc_GI0S_705_MONOMER

25. 3-hydroxypropionate:NADP+ oxidoreductase, EC 1.1.1.-, 1.1.1.298
   H(+) + 3-oxopropanoate + NADPH <-> NADP(+) + 3-hydroxypropanoate  (intracellular)
   Genes: MetaCyc_GI0S_1980_MONOMER

26. Pyruvate:carbon-dioxide ligase (ADP-forming), EC 6.4.1.1
   pyruvate + ATP + bicarbonate <-> H(+) + oxaloacetate + ADP + phosphate  (intracellular)
   Genes: trd_1683 or MetaCyc_GI0S_1670_MONOMER

27. acetyl-CoA:oxaloacetate C-acetyltransferase [(pro-S)-carboxymethyl-forming, ADP-phosphorylating], EC 2.3.3.8, 4.1.3.6
   CoA + citrate + ATP <-> acetyl-CoA(4-) + oxaloacetate + ADP + phosphate  (intracellular)
   Genes: trd_A0503 or trd_0455

28. Acetyl-CoA:acetyl-CoA C-acetyltransferase, EC 2.3.1.16, 2.3.1.9
   CoA + acetoacetyl-CoA(4-) <-> 2 acetyl-CoA(4-)  (intracellular)
   Genes: trd_0712

29. Acetyl-CoA:carbon-dioxide ligase (ADP-forming), EC 6.4.1.2
   H(+) + malonyl-CoA(5-) + ADP + phosphate <-> acetyl-CoA(4-) + ATP + bicarbonate  (intracellular)
   Genes: trd_0882 or trd_1260 or trd_1261 or trd_1620 or trd_1682 or trd_1699 or trd_A0778

30. acetyl-CoA:phosphate acetyltransferase, EC 2.3.1.8
   CoA + acetyl phosphate(2-) <-> acetyl-CoA(4-) + phosphate  (intracellular)

31. citrate hydro-lyase (cis-aconitate-forming), EC 4.2.1.3, 4.2.1.4
   H2O + cis-aconitate(3-) <-> citrate  (intracellular)
   Genes: trd_A0562 or MetaCyc_GI0S_2530_MONOMER

32. (R)-Methylmalonyl-CoA CoA-carbonylmutase, EC 5.4.99.2
   succinyl-CoA(5-) <-> (R)-methylmalonyl-CoA(5-)  (intracellular)
   Genes: trd_0804 or trd_1560

33. Methylmalonyl-CoA epimerase, EC 5.1.99.1
   (R)-methylmalonyl-CoA(5-) <-> (S)-methylmalonyl-CoA(5-)  (intracellular)
   Genes: trd_1923

34. 3-Hydroxypropionyl-CoA hydro-lyase, EC 4.2.1.116, 4.2.1.17
   H2O + acryloyl-CoA(4-) <-> 3-hydroxypropanoyl-CoA(4-)  (intracellular)
   Genes: trd_1762 or MetaCyc_GI0S_39_MONOMER

Genes: trd_0711, trd_1117, trd_1139, MetaCyc_GI0S_705_MONOMER, MetaCyc_GI0S_1105_MONOMER, MetaCyc_GI0S_1127_MONOMER, trd_1803, trd_1804, trd_A0562, MetaCyc_GI0S_2530_MONOMER, trd_0921, MetaCyc_GI0S_913_MONOMER, trd_A0098, trd_1762, trd_0041, MetaCyc_GI0S_2302_MONOMER, MetaCyc_GI0S_284_MONOMER, trd_0712, trd_0804, trd_1560, trd_1923, MetaCyc_GI0S_39_MONOMER, trd_0647, trd_1060, trd_0306, MetaCyc_GI0S_304_MONOMER, trd_1681, trd_A0070, trd_A0075, trd_A0779, trd_A0780, trd_1728, MetaCyc_GI0S_2043_MONOMER, MetaCyc_GI0S_2747_MONOMER, trd_0882, trd_1260, trd_1261, trd_1620, trd_1682, trd_1699, trd_A0778, trd_0330, trd_0331, trd_0332, trd_0333, trd_0899, MetaCyc_GI0S_891_MONOMER, MetaCyc_GI0S_1037_MONOMER, trd_0733, MetaCyc_GI0S_727_MONOMER, trd_0900, trd_0867, trd_1183, MetaCyc_GI0S_892_MONOMER, trd_0577, trd_0578, trd_1206, trd_1208, trd_A0068, trd_A0564, trd_A0565, trd_A0566, trd_A0776, trd_A0777, trd_1493, trd_1494, trd_1733, trd_1734, trd_1735, trd_1807, trd_1808, trd_A0486, trd_A0503, trd_0455, trd_1683, MetaCyc_GI0S_1670_MONOMER, trd_0561, trd_0562, trd_1471, trd_1973, trd_1974, trd_A0056, MetaCyc_GI0S_2596_MONOMER, MetaCyc_GI0S_1980_MONOMER, MetaCyc_GI0S_640_MONOMER, MetaCyc_GI0S_1456_MONOMER, MetaCyc_GI0S_453_MONOMER